Vitamin B12 metabolism in Streptococcus pneumoniae GA47976
Subsystem of AGORA2 Streptococcus pneumoniae GA47976, a genome-scale metabolic model of Streptococcus pneumoniae GA47976, version 2.01. It holds 11 reactions and 1 gene.

1. adenosylcobyric acid synthase (glutamine-hydrolysing), EC 6.3.5.10
   Adenosyl cobyrinate diamide + 4 ATP + 4 L-glutamine + 4 H2O → adenosyl-cobyric acid + 4 ADP + 4 L-glutamate + 4 H+ + 4 phosphate  (cytosol)
   Genes: 760850.3.1535.peg

2. Cobinamide adenyltransferase, EC 2.5.1.17
   ATP + Cobinamide + H+ ⇌ Adenosyl cobinamide + triphosphate(5-)  (cytosol)

3. Adenosyl cobinamide kinase, EC 2.7.1.156
   Adenosyl cobinamide + ATP → Adenosyl cobinamide phosphate + ADP + H+  (cytosol)

4. Adenosyl cobinamide phosphate guanyltransferase, EC 2.7.1.156
   Adenosyl cobinamide phosphate + GTP + H+ → Adenosine-GDP-cobinamide + Diphosphate  (cytosol)

5. Adenosylcobalamin 5-phosphate synthase, EC 3.1.3.73
   Adenosine-GDP-cobinamide + N1-(alpha-D-ribosyl)-5,6-dimethylbenzimidazole → Adenosylcobalamin + GMP + H+  (cytosol)

6. Oxygen Independent coproporphyrinogen-III oxidase, EC 1.3.99.22
   2 S-Adenosyl-L-methionine + Coproporphyrinogen III → 2 CO2 + 2 5-Deoxyadenosine + 2 L-methionine + Protoporphyrinogen IX  (cytosol)

7. protoporphyrinogen oxidase (anaerobic), EC 1.3.3.4
   3 Fumarate + Protoporphyrinogen IX → Protoporphyrin + 3 Succinate  (cytosol)

8. alpha-ribazole 5-phosphate phosphatase, EC 3.1.3.-
   N1-(5-Phospho-alpha-D-ribosyl)-5,6-dimethylbenzimidazole + H2O → phosphate + N1-(alpha-D-ribosyl)-5,6-dimethylbenzimidazole  (cytosol)

9. uroporphyrinogen methyltransferase, EC 2.1.1.107
   2 S-Adenosyl-L-methionine + Uroporphyrinogen III → 2 S-Adenosyl-L-homocysteine + dihydrosirohydrochlorin + H+  (cytosol)

10. sirohydrochlorin dehydrogenase (NAD), EC 1.3.1.76, 2.1.1.107
   dihydrosirohydrochlorin + NAD+ → H+ + NADH + sirohydrochlorin  (cytosol)

11. sirohydrochlorin ferrochelatase, EC 2.1.1.107, 1.3.1.76, 4.99.1.4
   Fe2+ + sirohydrochlorin → 3 H+ + Siroheme  (cytosol)